# Methane metabolism - Staphylococcus aureus RF122
KEGG pathway sab00680
Organism: Staphylococcus aureus RF122 (Prokaryotes > Bacteria > Bacilli > Staphylococcus)
The steps and any description are KEGG's general ones. This genome's genes are matched to them by orthology.
Class: Metabolism > Energy metabolism

Methane is metabolized principally by methanotrophs and methanogens in the global carbon cycle. Methanotrophs consume methane as the only source of carbon, while methanogens produce methane as a metabolic byproduct. Methylotrophs, which are microorganisms that can obtain energy for growth by oxidizing one-carbon compounds, such as methanol and methane, are situated between methanotrophs and methanogens. Methanogens can obtain energy for growth by converting a limited number of substrates to methane under anaerobic conditions. Three types of methanogenic pathways are known: CO2 to methane, methanol to methane, and acetate to methane. Methanogens use 2-mercaptoethanesulfonate (CoM; coenzyme M) as the terminal methyl carrier in methanogenesis and have four enzymes for CoM biosynthesis. Coenzyme B-Coenzyme M heterodisulfide reductase (Hdr), requiring for the final reaction steps of methanogenic pathway, is divided into two types: cytoplasmic HdrABC in most methanogens and membrane-bound HdrED in Methanosarcina species. In methanotrophs and methyltrophs methane is oxidized to form formaldehyde, which is at the diverging point for further oxidation to CO2 for energy source and assimilation for biosynthesis. There are three pathways that convert formaldehyde to C2 or C3 compounds: serine pathway, ribulose monophosphate pathway, and xylulose monophosphate pathway. The first two pathways are found in prokaryotes and the third is found in yeast. As a special case of methylotrophs, various amines can be used as carbon sources in trimethylamine metabolism.

Formaldehyde assimilation, ribulose monophosphate pathway (module M00345, complete in this genome):
1) D-Ribulose 5-phosphate + Formaldehyde <=> D-arabino-Hex-3-ulose 6-phosphate (R05338, EC 4.1.2.43). Catalysed by 3-hexulose-6-phosphate synthase: SAB0520.
2) D-arabino-Hex-3-ulose 6-phosphate <=> D-Fructose 6-phosphate (R05339, EC 5.3.1.27). Catalysed by 6-phospho-3-hexuloisomerase: SAB0521.
3) D-Fructose 6-phosphate => D-Fructose 1,6-bisphosphate. ATP + D-Fructose 6-phosphate <=> ADP + D-Fructose 1,6-bisphosphate (R00756, EC 2.7.1.11). Catalysed by 6-phosphofructokinase 1: pfkA (SAB1557c).
4) D-Fructose 1,6-bisphosphate <=> D-Glyceraldehyde 3-phosphate. D-Fructose 1,6-bisphosphate <=> Glycerone phosphate + D-Glyceraldehyde 3-phosphate (R01068, EC 4.1.2.13). Catalysed by fructose-bisphosphate aldolase, class I: fda (SAB2479); fructose-bisphosphate aldolase, class II: SAB2009c.

Further reactions:
Glycine => L-Serine. 5,10-Methylenetetrahydrofolate + Glycine + H2O <=> Tetrahydrofolate + L-Serine (R00945, EC 2.1.2.1). Catalysed by glycine hydroxymethyltransferase: glyA (SAB1997c).
2-Phospho-D-glycerate <=> Phosphoenolpyruvate. 2-Phospho-D-glycerate <=> Phosphoenolpyruvate + H2O (R00658, EC 4.2.1.11). Catalysed by enolase 1/2/3: eno (SAB0732).
Acetate <=> Acetyl phosphate. ATP + Acetate <=> ADP + Acetyl phosphate (R00315, EC 2.7.2.1). Catalysed by acetate kinase: ackA (SAB1570c).
Acetyl phosphate <=> Acetyl-CoA. Acetyl-CoA + Orthophosphate <=> CoA + Acetyl phosphate (R00230, EC 2.3.1.8). Catalysed by phosphate acetyltransferase: pta (SAB0538).
Acetate <=> Acetyl-CoA. ATP + Acetate + CoA <=> AMP + Diphosphate + Acetyl-CoA (R00235, EC 6.2.1.1). Catalysed by acetyl-CoA synthetase: acsA (SAB1593c), SAB2482c.
D-Fructose 1,6-bisphosphate => D-Fructose 6-phosphate. D-Fructose 1,6-bisphosphate + H2O <=> D-Fructose 6-phosphate + Orthophosphate (R00762, EC 3.1.3.11). Catalysed by fructose-1,6-bisphosphatase III: SAB2390.
3-Phospho-D-glycerate => 3-Phosphonooxypyruvate. 3-Phospho-D-glycerate + NAD+ <=> 3-Phosphonooxypyruvate + NADH + H+ (R01513, EC 1.1.1.95). Catalysed by D-3-phosphoglycerate dehydrogenase / 2-oxoglutarate reductase: SAB1582.
L-Serine => 5,10-Methylenetetrahydromethanopterin. L-Serine + 5,6,7,8-Tetrahydromethanopterin <=> 5,10-Methylenetetrahydromethanopterin + Glycine + H2O (R09099, EC 2.1.2.1). Catalysed by glycine hydroxymethyltransferase: glyA.
2-Phospho-D-glycerate <=> 3-Phospho-D-glycerate (R01518, EC 5.4.2.11, 5.4.2.12). Catalysed by 2,3-bisphosphoglycerate-dependent phosphoglycerate mutase: SAB0326, SAB2296c; 2,3-bisphosphoglycerate-independent phosphoglycerate mutase: pgm (SAB0731).
Formate => CO2. Formate + NAD+ <=> H+ + CO2 + NADH (R00519, EC 1.17.1.9). Catalysed by formate dehydrogenase: SAB0117; formate dehydrogenase major subunit: SAB2186c.

Compounds on the reference map, across all species:
CO2; Pyruvate; Acetyl-CoA; Acetate; Oxaloacetate; Glycine; Glyoxylate; Formate; L-Serine; Formaldehyde; Phosphoenolpyruvate; L-Tyrosine; D-Fructose 6-phosphate; Tetrahydrofolate; Glycerone phosphate; D-Glyceraldehyde 3-phosphate; Methanol; 5,10-Methylenetetrahydrofolate; (S)-Malate; Hydroxypyruvate; Glycerone; 3-Phospho-D-glycerate; D-Ribulose 5-phosphate; Methylamine; Acetyl phosphate; D-Xylulose 5-phosphate; CO; D-Glycerate; 2-Oxoadipate; D-Fructose 1,6-bisphosphate; Tyramine; Dimethylamine; Trimethylamine; Sulfoacetaldehyde; 2-Phospho-D-glycerate; Methanofuran; Coenzyme F420; Formylmethanofuran; O-Phospho-L-serine; S-Formylglutathione; N-Methyl-L-glutamate; Reduced coenzyme F420; Trimethylamine N-oxide; 5,6,7,8-Tetrahydromethanopterin; 5-Formyl-5,6,7,8-tetrahydromethanopterin; Methane; 3-Phosphonooxypyruvate; Coenzyme M; 2-(Methylthio)ethanesulfonate; 5,10-Methenyltetrahydromethanopterin; L-Malyl-CoA; 5,10-Methylenetetrahydromethanopterin; 5-Methyl-5,6,7,8-tetrahydromethanopterin; Coenzyme B; 5-Amino-6-(1-D-ribitylamino)uracil; Coenzyme M 7-mercaptoheptanoylthreonine-phosphate heterodisulfide; 3-Sulfopyruvate; D-arabino-Hex-3-ulose 6-phosphate; (2R)-O-Phospho-3-sulfolactate; (2R)-3-Sulfolactate; S-(Hydroxymethyl)glutathione; (R)-(Homo)2-citrate; 2-Oxopimelate; 2-Oxosuberate; 7-Oxoheptanoic acid; 7-Mercaptoheptanoic acid; 7-Mercaptoheptanoylthreonine; (-)-threo-Iso(homo)2-citrate; (R)-(Homo)3-citrate; (-)-threo-Iso(homo)3-citrate; 5-Methyl-H4SPT; Tetrahydrosarcinapterin; Coenzyme F420-3; Coenzyme F420-1; Coenzyme F420-0; 7,8-Didemethyl-8-hydroxy-5-deazariboflavin; (2S)-Lactyl-2-diphospho-5'-guanosine; (2S)-2-Phospholactate; cis-(Homo)2-aconitate; cis-(Homo)3-aconitate; gamma-Glutamyltyramine; (5-Formylfuran-3-yl)methyl phosphate; [5-(Aminomethyl)furan-3-yl]methyl phosphate; [5-(Aminomethyl)furan-3-yl]methyl diphosphate; (4-{4-[2-(gamma-L-Glutamylamino)ethyl]phenoxymethyl}furan-2-yl)methanamine; 5-Amino-5-(4-hydroxybenzyl)-6-(D-ribitylimino)-5,6-dihydrouracil; Dehydro coenzyme F420-0; Enolpyruvoyl-2-diphospho-5'-guanosine

Modules complete in this genome:
Formaldehyde assimilation, ribulose monophosphate pathway (M00345)

Related pathways:
Glycolysis / Gluconeogenesis; Pentose phosphate pathway; Glycine, serine and threonine metabolism; Lysine biosynthesis; Glyoxylate and dicarboxylate metabolism; Other carbon fixation pathways; Riboflavin metabolism; Folate biosynthesis; Nitrogen metabolism; Sulfur metabolism
